One subsystem of 562.0 (lanl/friendlyNets), a genome-scale metabolic model of Escherichia coli: 11 reactions and 8 genes.
The model file names no subsystems; reactions are grouped by the subsystem or pathway that their identifiers have in BiGG, VMH, KEGG or MetaCyc, so a group may be only a fragment of its pathway.

- D-Ribulose5-phosphate → Formate + 3-4-dihydroxy-2-butanone4-phosphate + H+ in the cytosol. D-ribulose 5-phosphate formate-lyase (L-3,4-dihydroxybutan-2-one 4-phosphate-forming) (EC 4.1.99.12), encoded by MCZ6946671.1.
- 4--1-D-Ribitylamino-5-aminouracil + 3-4-dihydroxy-2-butanone4-phosphate → 6-7-Dimethyl-8--1-D-ribityllumazine + 2 H2O + Phosphate + H+ in the cytosol. 5-amino-6-(D-ribitylamino)uracil butanedionetransferase (EC 2.5.1.78), encoded by MCZ6948468.1.
- H+ + 2 6-7-Dimethyl-8--1-D-ribityllumazine → Riboflavin + 4--1-D-Ribitylamino-5-aminouracil in the cytosol. 6,7-Dimethyl-8-(1-D-ribityl)lumazine:6,7-dimethyl-8-(1-D-ribityl)lumazine 2,3-butanediyltransferase (EC 2.5.1.9), encoded by MCZ6945274.1.
- ATP + Riboflavin → ADP + FMN + H+ in the cytosol. ATP:riboflavin 5'-phosphotransferase (EC 2.7.1.26), encoded by MCZ6948032.1.
- ATP + FMN → PPi + FAD in the cytosol. ATP:FMN adenylyltransferase (EC 2.7.7.2), encoded by MCZ6948032.1.
- 3 H2O + GTP → 2,5-Diamino-6-(5'-phosphoribosylamino)-4-pyrimidineone + PPi + Formate + 3 H+ in the cytosol. GTP 7,8-8,9-dihydrolase (diphosphate-forming) (EC 3.5.4.25), encoded by MCZ6949314.1.
- H2O + H+ + 2,5-Diamino-6-(5'-phosphoribosylamino)-4-pyrimidineone → 5-Amino-6--5-phosphoribosylaminouracil + NH3 in the cytosol. 2,5-Diamino-6-hydroxy-4-(5-phosphoribosylamino)-pyrimidine 2-aminohydrolase (EC 3.5.4.26), encoded by MCZ6948467.1.
- NADP + 5-Amino-6--5-phosphoribitylaminouracil ⇌ NADPH + H+ + 5-Amino-6--5-phosphoribosylaminouracil in the cytosol. 5-amino-6-(5-phosphoribitylamino)uracil:NADP+ 1'-oxidoreductase (EC 1.1.1.193), encoded by MCZ6948467.1.
- NADH + H+ + 2,5-Diamino-6-(5'-phosphoribosylamino)-4-pyrimidineone → NAD + 2,5-diamino-6-ribitylamino-4(3H)-pyrimidinone 5'-phosphate in the cytosol. 2,5-diamino-6-(5-phospho-D-ribitylamino)pyrimidin-4(3H)-one:NAD+ 1'-oxidoreductase (EC 1.1.1.302), no gene assigned.
- 2,5-diamino-6-ribitylamino-4(3H)-pyrimidinone 5'-phosphate + H2O + H+ → NH3 + 5-Amino-6--5-phosphoribitylaminouracil in the cytosol. 2,5-diamino-6-ribitylamino-4(3H)-pyrimidinone 5'-phosphate deaminase (EC 3.5.4.-), encoded by MCZ6948467.1.
- 5-Amino-6--5-phosphoribitylaminouracil + H2O → 4--1-D-Ribitylamino-5-aminouracil + Phosphate in the cytosol. pyrimidine phosphatase (EC 3.1.3.-, 3.1.3.104), encoded by MCZ6948911.1 or MCZ6947458.1.

Genes: MCZ6946671.1, MCZ6949314.1, MCZ6948911.1, MCZ6947458.1, MCZ6948032.1, MCZ6948468.1, MCZ6945274.1, MCZ6948467.1

Subsystem: Riboflavin metabolism